Organism: Homo sapiens
Category: Metabolic

Summary
A triglyceride (TG, triacylglycerol, TAG, or triacylglyceride) is an ester derived from glycerol and three fatty acids. Triglycerides are the main constituents of body fat in humans and other animals, as well as vegetable fat. They are also present in the blood to enable the bidirectional transference of adipose fat and blood glucose from the liver, and are a major component of human skin oils. (Wikipedia) De novo biosynthesis of triglycerides is also known as the phosphatidic acid pathway, and it is mainly associated with the liver and adipose tissue. All membrane-localized enzymes are coloured dark green in the image. First, dihydroxyacetone phosphate (or glycerone phosphate) from glycolysis is used by the cytosolic enzyme glycerol-3-phosphate dehydrogenase [NAD(+)] to synthesize sn-glycerol 3-phosphate. Second, the mitochondrial outer membrane enzyme glycerol-3-phosphate acyltransferase esterifies an acyl-group to the sn-1 position of sn-glycerol 3-phosphate to form 1-acyl-sn-glycerol 3-phosphate (lysophosphatidic acid or LPA). The next three steps are localized to the endoplasmic reticulum membrane. The enzyme 1-acyl-sn-glycerol-3-phosphate acyltransferase converts LPA into phosphatidic acid (1,2-diacyl-sn-glycerol 3-phosphate) by esterifying an acyl-group to the sn-2 position of the glycerol backbone. Next, magnesium-dependent phosphatidate phosphatase catalyzes the conversion of phosphatidic acid into diacylglycerol. Last, the enzyme diacylglycerol O-acyltransferase synthesizes triacylglycerol from diacylglycerol and a fatty acyl-CoA.

Steps
1. NADH + Dihydroxyacetone phosphate + Hydrogen Ion => NAD + Glycerol 3-phosphate; enzyme: Glycerol-3-phosphate dehydrogenase [NAD(+)], cytoplasmic (GPD1)
2. Gondoyl-CoA + Glycerol 3-phosphate => Coenzyme A + LPA(20:1(11Z)/0:0); enzyme: Glycerol-3-phosphate acyltransferase 1, mitochondrial (GPAM)
3. LPA(20:1(11Z)/0:0) + Docosadienoyl-CoA => Coenzyme A + PA(20:1(11Z)/22:2(13Z,16Z)); enzyme: 1-acyl-sn-glycerol-3-phosphate acyltransferase alpha (AGPAT1)
4. PA(20:1(11Z)/22:2(13Z,16Z)) + Water => DG(20:1(11Z)/22:2(13Z,16Z)/0:0) + Phosphate; enzyme: Phosphatidate phosphatase LPIN1 (LPIN1)
5. Docosahexaenoyl-CoA + DG(20:1(11Z)/22:2(13Z,16Z)/0:0) => Coenzyme A + TG(20:1(11Z)/22:2(13Z,16Z)/22:6(4Z,7Z,10Z,13Z,16Z,19Z)); enzyme: Diacylglycerol O-acyltransferase 1 (DGAT1)

Linked pathways
Glycolysis via Dihydroxyacetone phosphate

Proteins
Glycerol-3-phosphate acyltransferase 1, mitochondrial (GPAM, Q9HCL2); Glycerol-3-phosphate dehydrogenase [NAD(+)], cytoplasmic (GPD1, P21695); 1-acyl-sn-glycerol-3-phosphate acyltransferase alpha (AGPAT1, Q99943); Diacylglycerol O-acyltransferase 1 (DGAT1, O75907); Phosphatidate phosphatase LPIN1 (LPIN1, Q14693)

Metabolites
Coenzyme A; DG(20:1(11Z)/22:2(13Z,16Z)/0:0); Dihydroxyacetone phosphate; Docosadienoyl-CoA; Docosahexaenoyl-CoA; Glycerol 3-phosphate; Gondoyl-CoA; Hydrogen Ion; LPA(20:1(11Z)/0:0); NAD; NADH; PA(20:1(11Z)/22:2(13Z,16Z)); Phosphate; TG(20:1(11Z)/22:2(13Z,16Z)/22:6(4Z,7Z,10Z,13Z,16Z,19Z)); Water

References
PMID 18238778, PMID 21873652, PMID 16214399, PMID 8944226, PMID 24549054, PMID 7772607, PMID 14702039, PMID 17974005

Pathway: De Novo Triacylglycerol Biosynthesis TG(20:1(11Z)/22:2(13Z,16Z)/22:6(4Z,7Z,10Z,13Z,16Z,19Z)) (SMP0022865, PW023740)